Generated by homology with MetaCyc database (JunGeng/Microbiota-D3): glycolysis V (Pyrococcus)
Organism: Eshraghiella crossota DSM 2876
6 reactions and 7 genes.

- beta-D-fructose 1,6-bisphosphate ⇌ glycerone phosphate + D-glyceraldehyde 3-phosphate in the system. fructose-bisphosphate aldolase;fructose-1,6-bisphosphate aldolase;D-fructose-1,6-bisphosphate D-glyceraldehyde-3-phosphate-lyase (glycerone-phosphate-forming);fructose bisphosphate aldolase;D-fructose 1,6-bisphosphate aldolase (EC 4.1.2.13), encoded by fba [WP_005604584.1].
- D-glyceraldehyde 3-phosphate ⇌ glycerone phosphate in the system. triose phosphate isomerase;D-glyceraldehyde-3-phosphate aldose-ketose-isomerase;triosephosphate isomerase;triose-phosphate isomerase (EC 5.3.1.1), encoded by tpiA [WP_005603153.1].
- 2-phospho-D-glycerate ⇌ 3-phospho-D-glycerate in the system. 2,3-bisphosphoglycerate-independent phosphoglycerate mutase;2,3-bisphosphoglycerate-dependent phosphoglycerate mutase;cofactor-independent phosphoglycerate mutase (EC 5.4.2.12), encoded by gpmI [WP_005603136.1] or NQ527_RS10360 [WP_040331930.1].
- 2-phospho-D-glycerate ⇌ phosphoenolpyruvate + H2O in the system. enolase;phosphoglycerate enolase;phosphopyruvate hydratase (EC 4.2.1.11), encoded by eno [WP_005602514.1].
- ADP + phosphoenolpyruvate + H+ → ATP + pyruvate in the system. pyruvate kinase (EC 2.7.1.40), encoded by pyk [WP_005603875.1] or pyk [WP_040331533.1].
- D-glucose-6-phosphate ⇌ beta-D-fructofuranose 6-phosphate in the system. phosphohexose isomerase;phosphoglucose isomerase;glucose-6-phosphate isomerase;Glucose-6-phosphate isomerase;glucose 6-phosphate isomerase (EC 5.3.1.9), encoded by NQ527_RS00285 [WP_005604654.1].